Cardiolipin Biosynthesis CL(16:1(9Z)/22:6(4Z,7Z,10Z,13Z,16Z,19Z)/22:5(4Z,7Z,10Z,13Z,16Z)/22:5(7Z,10Z,13Z,16Z,19Z)) (SMP0069362, PW070375)

Organism: Mus musculus
Category: Metabolic

Steps:
1. NADH + Dihydroxyacetone phosphate + Hydrogen Ion => NAD + Glycerol 3-phosphate; catalyst: Glycerol-3-phosphate dehydrogenase [NAD(+)], cytoplasmic (Gpd1)
2. Palmitoleyl-CoA + Glycerol 3-phosphate => Coenzyme A + LPA(16:1(9Z)/0:0); catalyst: Glycerol-3-phosphate acyltransferase 1, mitochondrial (Gpam)
3. Docosahexaenoyl-CoA + LPA(16:1(9Z)/0:0) => Coenzyme A + PA(16:1(9Z)/22:6(4Z,7Z,10Z,13Z,16Z,19Z)); catalyst: 1-acyl-sn-glycerol-3-phosphate acyltransferase epsilon (Agpat5)
4. Transport: PA(16:1(9Z)/22:6(4Z,7Z,10Z,13Z,16Z,19Z)) [Mitochondrial Outer Membrane] => PA(16:1(9Z)/22:6(4Z,7Z,10Z,13Z,16Z,19Z)) [Mitochondrial Inner Membrane]
5. PA(16:1(9Z)/22:6(4Z,7Z,10Z,13Z,16Z,19Z)) + Cytidine triphosphate => CDP-DG(16:1(9Z)/22:6(4Z,7Z,10Z,13Z,16Z,19Z)) + Pyrophosphate; catalyst: Phosphatidate cytidylyltransferase 2 (Cds2); EC 2.7.7.41
6. CDP-DG(16:1(9Z)/22:6(4Z,7Z,10Z,13Z,16Z,19Z)) + Glycerol 3-phosphate => PGP(16:1(9Z)/22:6(4Z,7Z,10Z,13Z,16Z,19Z)) + Cytidine monophosphate; catalyst: CDP-diacylglycerol--glycerol-3-phosphate 3-phosphatidyltransferase, mitochondrial (Pgs1); EC 2.7.8.5
7. PGP(16:1(9Z)/22:6(4Z,7Z,10Z,13Z,16Z,19Z)) + Water => PG(16:1(9Z)/22:6(4Z,7Z,10Z,13Z,16Z,19Z)) + Phosphate; catalyst: Phosphatidylglycerophosphatase and protein-tyrosine phosphatase 1 (Ptpmt1)
8. PG(16:1(9Z)/22:6(4Z,7Z,10Z,13Z,16Z,19Z)) + CDP-DG(22:5(4Z,7Z,10Z,13Z,16Z)/22:5(7Z,10Z,13Z,16Z,19Z)) => Cytidine monophosphate + CL(16:1(9Z)/22:6(4Z,7Z,10Z,13Z,16Z,19Z)/22:5(4Z,7Z,10Z,13Z,16Z)/22:5(7Z,10Z,13Z,16Z,19Z)); catalyst: Cardiolipin synthase (CMP-forming) (Crls1)

Linked pathways:
Glycolysis via Dihydroxyacetone phosphate

Proteins:
Glycerol-3-phosphate acyltransferase 1, mitochondrial (Gpam, Q61586); Phosphatidylglycerophosphatase and protein-tyrosine phosphatase 1 (Ptpmt1, Q66GT5); CDP-diacylglycerol--glycerol-3-phosphate 3-phosphatidyltransferase, mitochondrial (Pgs1, Q8BHF7); Phosphatidate cytidylyltransferase 2 (Cds2, Q99L43); 1-acyl-sn-glycerol-3-phosphate acyltransferase epsilon (Agpat5, Q9D1E8); Cardiolipin synthase (CMP-forming) (Crls1, Q80ZM8); Glycerol-3-phosphate dehydrogenase [NAD(+)], cytoplasmic (Gpd1, P13707)

Metabolites:
CDP-DG(16:1(9Z)/22:6(4Z,7Z,10Z,13Z,16Z,19Z)); CDP-DG(22:5(4Z,7Z,10Z,13Z,16Z)/22:5(7Z,10Z,13Z,16Z,19Z)); CL(16:1(9Z)/22:6(4Z,7Z,10Z,13Z,16Z,19Z)/22:5(4Z,7Z,10Z,13Z,16Z)/22:5(7Z,10Z,13Z,16Z,19Z)); Coenzyme A; Cytidine monophosphate; Cytidine triphosphate; Dihydroxyacetone phosphate; Docosahexaenoyl-CoA; Glycerol 3-phosphate; Hydrogen Ion; LPA(16:1(9Z)/0:0); NAD; NADH; PA(16:1(9Z)/22:6(4Z,7Z,10Z,13Z,16Z,19Z)); PG(16:1(9Z)/22:6(4Z,7Z,10Z,13Z,16Z,19Z)); PGP(16:1(9Z)/22:6(4Z,7Z,10Z,13Z,16Z,19Z)); Palmitoleyl-CoA; Phosphate; Pyrophosphate; Water

Summary:
Cardiolipin (CL) is an important component of the inner mitochondrial membrane where it constitutes about 20% of the total lipid composition. It is essential for the optimal function of numerous enzymes that are involved in mitochondrial energy metabolism (Wikipedia). Cardiolipin biosynthesis occurs mainly in the mitochondria, but there also exists an alternative synthesis route for CDP-diacylglycerol that takes place in the endoplasmic reticulum. This second route may supplement this pathway. All membrane-localized enzymes are coloured dark green in the image. First, dihydroxyacetone phosphate (or glycerone phosphate) from glycolysis is used by the cytosolic enzyme glycerol-3-phosphate dehydrogenase [NAD(+)] to synthesize sn-glycerol 3-phosphate. Second, the mitochondrial outer membrane enzyme glycerol-3-phosphate acyltransferase esterifies an acyl-group to the sn-1 position of sn-glycerol 3-phosphate to form 1-acyl-sn-glycerol 3-phosphate (lysophosphatidic acid or LPA). Third, the enzyme 1-acyl-sn-glycerol-3-phosphate acyltransferase converts LPA into phosphatidic acid (PA or 1,2-diacyl-sn-glycerol 3-phosphate) by esterifying an acyl-group to the sn-2 position of the glycerol backbone. PA is then transferred to the inner mitochondrial membrane to continue cardiolipin synthesis. Fourth, magnesium-dependent phosphatidate cytidylyltransferase catalyzes the conversion of PA into CDP-diacylglycerol. Fifth, CDP-diacylglycerol--glycerol-3-phosphate 3-phosphatidyltransferase synthesizes phosphatidylglycerophosphate (PGP). Sixth, phosphatidylglycerophosphatase and protein-tyrosine phosphatase dephosphorylates PGP to form phosphatidylglycerol (PG). Last, cardiolipin synthase catalyzes the synthesis of cardiolipin by transferring a phosphatidyl group from a second CDP-diacylglycerol to PG. It requires a divalent metal cation cofactor.